Phosphotransferase system (PTS) - Thermoanaerobacterium thermosaccharolyticum M0795
KEGG pathway tto02060
Organism: Thermoanaerobacterium thermosaccharolyticum M0795 (Prokaryotes > Bacteria > Clostridia > Thermoanaerobacterium)
Derived from the reference map by orthology, which does not show that the pathway is active here.
Class: Environmental Information Processing > Membrane transport

Interactions and regulation (reference wiring, genes placed by orthology):
- Key: -> activation, -| inhibition, => induced expression, =| repressed expression, --- binding, -+- dissociation, ..> indirect effect, -/- lost interaction, ... state change.
- Thethe_00342 [ptsI] -> Thethe_00744 [ptsH]/Thethe_00104 [ptsH] (phosphorylation)
- Thethe_00744 [ptsH]/Thethe_00104 [ptsH] -> Thethe_02400 [crr]/Thethe_02310 [crr]; Thethe_02311 [nagE]; Thethe_02399 [scrA]; Thethe_00634 [bglF]; the complex of Thethe_02172 [celB] group (Thethe_02172 [celB], Thethe_00650 [celB], Thethe_02476 [celB], Thethe_02481 [celB]) + Thethe_02173 [celA] group (Thethe_02173 [celA], Thethe_02408 [celA], Thethe_02483 [celA], Thethe_00649 [celA], Thethe_02477 [celA]) + Thethe_02171 [celC] group (Thethe_02171 [celC], Thethe_02407 [celC], Thethe_02484 [celC], Thethe_00647 [celC], Thethe_02478 [celC]); the complex of Thethe_01739 [manZ] + Thethe_01740 [manY] + Thethe_01742 [manXa]; Thethe_01741 [sorB]; the complex of Thethe_02006 [agaV] + Thethe_02004 [agaE] + Thethe_02005 [agaW] + Thethe_02003 [agaF]; Thethe_02003 [agaF]; the complex of Thethe_01920 [gatB] + Thethe_01919 [gatC] + Thethe_01921 [gatA]; the complex of Thethe_02527 [ulaA] + Thethe_02528 [ulaB] (phosphorylation)
- Thethe_02400 [crr]/Thethe_02310 [crr] is linked to D-Glucose 6-phosphate (relation type not given)
- The complex of Thethe_01739 [manZ] + Thethe_01740 [manY] + Thethe_01742 [manXa] is linked to D-Mannose 6-phosphate (relation type not given)
- Thethe_02311 [nagE] is linked to N-Acetyl-D-glucosamine 6-phosphate (relation type not given)
- Thethe_02400 [crr]/Thethe_02310 [crr] is linked to Maltose 6'-phosphate/D-Glucose 6-phosphate (relation type not given)
- Thethe_01741 [sorB] is linked to Sorbose 1-phosphate (relation type not given)
- Thethe_00634 [bglF] is linked to Arbutin 6-phosphate/Salicin 6-phosphate (relation type not given)
- Thethe_02399 [scrA] is linked to Sucrose 6-phosphate (relation type not given)
- Thethe_02400 [crr]/Thethe_02310 [crr] is linked to Arbutin 6-phosphate/Salicin 6-phosphate/6-Phospho-beta-D-glucosyl-(1,4)-D-glucose (relation type not given)
- Thethe_02003 [agaF] is linked to D-Galactosamine 6-phosphate (relation type not given)
- The complex of Thethe_02006 [agaV] + Thethe_02004 [agaE] + Thethe_02005 [agaW] + Thethe_02003 [agaF] is linked to N-Acetyl-D-galactosamine 6-phosphate (relation type not given)
- Thethe_02400 [crr]/Thethe_02310 [crr] is linked to N-Acetylmuramic acid 6-phosphate (relation type not given)
- Thethe_02400 [crr]/Thethe_02310 [crr] is linked to alpha,alpha'-Trehalose 6-phosphate (relation type not given)
- The complex of Thethe_01920 [gatB] + Thethe_01919 [gatC] + Thethe_01921 [gatA] is linked to Galactitol 1-phosphate (relation type not given)
- The complex of Thethe_02527 [ulaA] + Thethe_02528 [ulaB] is linked to L-Ascorbate 6-phosphate (relation type not given)
- The complex of Thethe_02172 [celB] group + Thethe_02173 [celA] group + Thethe_02171 [celC] group is linked to N,N'-Diacetylchitobiose 6'-phosphate/6-Phospho-beta-D-glucosyl-(1,4)-D-glucose (relation type not given)
- Thethe_00744 [ptsH]/Thethe_00104 [ptsH] -> Thethe_00904 [fruA] group (Thethe_00904 [fruA], Thethe_02605 [fruA], Thethe_00903 [fruAb], Thethe_01704 [fruB]) (phosphorylation)
- D-Glucose is linked to Thethe_02400 [crr]/Thethe_02310 [crr] (relation type not given)
- D-Mannose is linked to the complex of Thethe_01739 [manZ] + Thethe_01740 [manY] + Thethe_01742 [manXa] (relation type not given)
- Thethe_02607 [fruK] is linked to beta-D-Fructose 1,6-bisphosphate (relation type not given)
- N-Acetyl-D-glucosamine is linked to Thethe_02311 [nagE] (relation type not given)
- Maltose/D-Glucose is linked to Thethe_02400 [crr]/Thethe_02310 [crr] (relation type not given)
- Sorbose is linked to Thethe_01741 [sorB] (relation type not given)
- Sucrose is linked to Thethe_02399 [scrA] (relation type not given)
- Arbutin/Salicin is linked to Thethe_00634 [bglF] (relation type not given)
- Arbutin/Salicin/Cellobiose is linked to Thethe_02400 [crr]/Thethe_02310 [crr] (relation type not given)
- N-Acetyl-D-galactosamine is linked to the complex of Thethe_02006 [agaV] + Thethe_02004 [agaE] + Thethe_02005 [agaW] + Thethe_02003 [agaF] (relation type not given)
- D-Galactosamine is linked to Thethe_02003 [agaF] (relation type not given)
- Nitrogen is linked to Thethe_02606 [ptsN] (relation type not given)
- alpha,alpha-Trehalose is linked to Thethe_02400 [crr]/Thethe_02310 [crr] (relation type not given)
- N-Acetylmuramate is linked to Thethe_02400 [crr]/Thethe_02310 [crr] (relation type not given)
- Galactitol is linked to the complex of Thethe_01920 [gatB] + Thethe_01919 [gatC] + Thethe_01921 [gatA] (relation type not given)
- Ascorbate is linked to the complex of Thethe_02527 [ulaA] + Thethe_02528 [ulaB] (relation type not given)
- Cellobiose/Chitobiose is linked to the complex of Thethe_02172 [celB] group + Thethe_02173 [celA] group + Thethe_02171 [celC] group (relation type not given)

Genes:
- Thethe_00342: phosphoenolpyruvate-protein phosphotransferase [K08483; EC 2.7.3.9]
- Thethe_00744: phosphotransferase system HPr (HPr) family protein [K02784]
- Thethe_00104: HPr-related phosphotransferase system component [K02784]
- Thethe_02400: PTS system, glucose subfamily, IIA component [K02777; EC 2.7.1.-]
- Thethe_02310: PTS system IIA component, Glc family [K02777; EC 2.7.1.-]
- Thethe_02311: PTS system N-acetylglucosamine-specific IICB component, Glc family [K02804; EC 2.7.1.193]
- Thethe_02399: glucose/maltose/N-acetylglucosamine-specific phosphotransferase system IIC component [K02810; EC 2.7.1.211]
- Thethe_00634: PTS system beta-glucoside-specific IIBCA component, Glc family [K02757; EC 2.7.1.-]
- Thethe_02171: phosphotransferase system cellobiose-specific component IIA [K02759; EC 2.7.1.196, 2.7.1.205]
- Thethe_02407: phosphotransferase system cellobiose-specific component IIA [K02759; EC 2.7.1.196, 2.7.1.205]
- Thethe_02484: phosphotransferase system cellobiose-specific component IIA [K02759; EC 2.7.1.196, 2.7.1.205]
- Thethe_00647: phosphotransferase system cellobiose-specific component IIA [K02759; EC 2.7.1.196, 2.7.1.205]
- Thethe_02478: phosphotransferase system cellobiose-specific component IIA [K02759; EC 2.7.1.196, 2.7.1.205]
- Thethe_02173: phosphotransferase system cellobiose-specific component IIB [K02760; EC 2.7.1.196, 2.7.1.205]
- Thethe_02408: phosphotransferase system cellobiose-specific component IIB [K02760; EC 2.7.1.196, 2.7.1.205]
- Thethe_02483: phosphotransferase system cellobiose-specific component IIB [K02760; EC 2.7.1.196, 2.7.1.205]
- Thethe_00649: phosphotransferase system cellobiose-specific component IIB [K02760; EC 2.7.1.196, 2.7.1.205]
- Thethe_02477: phosphotransferase system cellobiose-specific component IIB [K02760; EC 2.7.1.196, 2.7.1.205]
- Thethe_02172: PTS system, lactose/cellobiose family IIC component [K02761]
- Thethe_00650: phosphotransferase system, cellobiose specific, IIC component [K02761]
- Thethe_02476: PTS system, lactose/cellobiose family IIC component [K02761]
- Thethe_02481: PTS system, lactose/cellobiose family IIC component [K02761]
- Thethe_01742: phosphotransferase system, mannose/fructose-specific component IIA [K02793; EC 2.7.1.191]
- Thethe_01740: phosphotransferase system, mannose/fructose/N-acetylgalactosamine-specific component IIC [K02795]
- Thethe_01739: phosphotransferase system, mannose/fructose/N-acetylgalactosamine-specific component IID [K02796]
- Thethe_01741: phosphotransferase system, mannose/fructose/N-acetylgalactosamine-specific component IIB [K02813; EC 2.7.1.206]
- Thethe_02003: phosphotransferase system, mannose/fructose-specific component IIA [K02744; EC 2.7.1.-]
- Thethe_02006: PTS system, mannose/fructose/sorbose family, IIB component [K02745; EC 2.7.1.-]
- Thethe_02005: phosphotransferase system, mannose/fructose/N-acetylgalactosamine-specific component IIC [K02746]
- Thethe_02004: PTS system, mannose/fructose/sorbose family, IID component [K02747]
- Thethe_01921: phosphotransferase system mannitol/fructose-specifc IIA component (Ntr-type) [K02773; EC 2.7.1.200]
- Thethe_01920: phosphotransferase system, galactitol-specific IIB component [K02774; EC 2.7.1.200]
- Thethe_01919: phosphotransferase system, galactitol-specific IIC component [K02775]
- Thethe_02528: phosphotransferase system, galactitol-specific IIB component [K02822; EC 2.7.1.194]
- Thethe_02527: hypothetical protein [K03475]
- Thethe_00904: PTS system unknown substrate IIC component, Fru family [K02770; EC 2.7.1.202]
- Thethe_02605: PTS system D-fructose-specific IICB component (F1P-forming), Frc family [K02770; EC 2.7.1.202]
- Thethe_00903: PTS system IIB component, Fru family [K02769; EC 2.7.1.202]
- Thethe_01704: PTS system IIA component, Fru family [K02768; EC 2.7.1.202]
- Thethe_02607: fructose-1-phosphate kinase [K00882; EC 2.7.1.56]
- Thethe_02606: PTS system D-fructose-specific IIA component (F1P-forming), Frc family [K02806; EC 2.7.1.-]
